Vitamin B2 metabolism in Escherichia coli KTE208
Subsystem of AGORA2 Escherichia coli KTE208, a genome-scale metabolic model of Escherichia coli KTE208, version 2.01. It holds 16 reactions and 21 genes.

1. 3,4-Dihydroxy-2-butanone-4-phosphate synthase (DB4PS), EC 4.1.99.12
   D-ribulose 5-phosphate(2-) → 3,4-dihydroxy-2-butanone 4-phosphate + Formate + H+  (cytosol)
   Genes: 1181754.3.3704_6.peg

2. riboflavin synthase (RBFSa), EC 2.5.1.9
   4-(1-D-Ribitylamino)-5-aminouracil + 3,4-dihydroxy-2-butanone 4-phosphate → 6,7-Dimethyl-8-(1-D-ribityl)lumazine + 2 H2O + phosphate  (cytosol)
   Genes: 1181754.3.637_8.peg

3. riboflavin synthase (RBFSb), EC 2.5.1.9
   2 6,7-Dimethyl-8-(1-D-ribityl)lumazine → 4-(1-D-Ribitylamino)-5-aminouracil + Riboflavin  (cytosol)
   Genes: 1181754.3.2087_10.peg

4. CTP:riboflavin 5-phosphotransferase (RBF5PT)
   CTP + Riboflavin ⇌ CDP + FMN + H+  (cytosol)
   Genes: WP_001309778.1

5. Acid Phosphatase (FMN) (ACP1_FMN_), EC 3.1.3.2
   FMN + H2O → phosphate + Riboflavin  (cytosol)
   Genes: WP_000114248.1

6. Riboflavin Kinase (RBFK), EC 2.7.1.26
   ATP + Riboflavin → ADP + FMN + H+  (cytosol)
   Genes: 1181754.3.205_19_17.peg

7. FMN Adenylyltransferase (FMNAT), EC 2.7.7.2
   ATP + FMN + H+ → FAD + Diphosphate  (cytosol)
   Genes: 1181754.3.205_19_17.peg

8. FMN reductase (FMNRx), EC 1.5.1.29
   FMN + H+ + NADH → Reduced FMN + NAD+  (cytosol)
   Genes: WP_001028095.1 or A15Q_RS18210

9. diaminohydroxyphosphoribosylaminopryrimidine deaminase (25drapp) (DHPPDA2), EC 3.5.4.26
   2,5-Diamino-6-(ribosylamino)-4-(3H)-pyrimidinone 5-phosphate + H2O + H+ → 5-Amino-6-(5-phosphoribosylamino)uracil + Ammonium  (cytosol)
   Genes: 1181754.3.636_2_5.peg

10. 5-amino-6-(5-phosphoribosylamino)uracil reductase (APRAUR), EC 1.1.1.193
   5-Amino-6-(5-phosphoribosylamino)uracil + H+ + NADPH → 5-Amino-6-(5-phosphoribitylamino)uracil + NADP+  (cytosol)
   Genes: 1181754.3.636_2_5.peg

11. pyrimidine phosphatase (PMDPHT), EC 3.1.3.-
   5-Amino-6-(5-phosphoribitylamino)uracil + H2O → 4-(1-D-Ribitylamino)-5-aminouracil + phosphate  (cytosol)
   Genes: WP_001309561.1

12. Ferroxidase (FERO), EC 1.16.3.1
   4 Fe2+ + 4 H+ + O2 → 4 Fe3+ + 2 H2O  (cytosol)
   Genes: A15Q_RS18875

13. GTP cyclohydrolase II (GTPCII), EC 3.5.4.25
   GTP + 3 H2O → 2,5-Diamino-6-hydroxy-4-(5-phosphoribosylamino)-pyrimidine + Formate + 2 H+ + Diphosphate  (cytosol)
   Genes: 1181754.3.1669.peg

14. diaminohydroxyphosphoribosylaminopyrimidine deaminase (DHPPDA), EC 3.5.4.26
   2,5-Diamino-6-hydroxy-4-(5-phosphoribosylamino)-pyrimidine + H2O + H+ → 5-Amino-6-(5-phosphoribosylamino)uracil + Ammonium  (cytosol)
   Genes: (A15Q_RS21270 and A15Q_RS21270) or (WP_001377034.1 or A15Q_RS08135)

15. GTP diphosphokinase (GTPDPK), EC 2.7.6.5
   ATP + GTP → AMP + Guanosine 3-diphosphate 5-triphosphate + H+  (cytosol)
   Genes: A15Q_RS08715 or A15Q_RS03775 or WP_000226815.1

16. 5-Nucleotidase (dTMP) (NTD5_a), EC 3.1.3.35, 3.1.3.5, 3.1.3.89
   H2O + NMN → phosphate + N-Ribosylnicotinamide  (cytosol)
   Genes: (A15Q_RS02300 or A15Q_RS20940) or A15Q_RS01725